Glyoxylate and dicarboxylate metabolism in Acidithiobacillus caldus ATCC 51756
Subsystem of KBase model GCF_000175575.2, a genome-scale metabolic model of Acidithiobacillus caldus ATCC 51756. It holds 5 reactions and 6 genes.
The model file names no subsystems; reactions are grouped by the subsystem or pathway that their identifiers have in BiGG, VMH, KEGG or MetaCyc, so a group may be only a fragment of its pathway.

1. 10-Formyltetrahydrofolate amidohydrolase (rxn00691_c0), EC 3.5.1.10
   H2O + 10-Formyltetrahydrofolate → Formate + H+ + Tetrahydrofolate  (cytosol)
   Genes: ACAty_RS14440
   KEGG R00944

2. Formate:NAD+ oxidoreductase (rxn00371_c0), EC 1.17.1.9, 1.2.1.2
   NAD + Formate → NADH + CO2  (cytosol)
   Genes: ACAty_RS06910 or ACAty_RS06915
   KEGG R00519

3. L-Glutamate:ferredoxin oxidoreductase (transaminating) (rxn12822_c0), EC 1.4.7.1
   2 L-Glutamate + 2 Oxidizedferredoxin ⇌ 2-Oxoglutarate + L-Glutamine + 2 H+ + 2 Reducedferredoxin  (cytosol)
   Genes: ACAty_RS04635
   KEGG R00021

4. 2-Phosphoglycolate phosphohydrolase (rxn00980_c0), EC 3.1.3.18
   H2O + 2-Phosphoglycolate → Phosphate + Glycolate  (cytosol)
   Genes: ACAty_RS00365
   KEGG R01334

5. Glycolate:oxygen 2-oxidoreductase (rxn00333_c0), EC 1.1.3.15
   O2 + Glycolate → H2O2 + Glyoxalate  (cytosol)
   Genes: ACAty_RS11260
   KEGG R00475